A KEGG organism pathway
Organism: Actinobacillus pleuropneumoniae AP76 (serotype 7) (Prokaryotes > Bacteria > other Gammaproteobacteria > Actinobacillus)
Derived from the reference map by orthology, which does not show that the pathway is active here.

## Reaction sequence 1 (genes listed for only part of it)
(1) Palmitoyl-CoA => trans-Hexadec-2-enoyl-CoA. Reaction R01279. No gene is listed for this step.
(2) trans-Hexadec-2-enoyl-CoA <=> (S)-3-Hydroxyhexadecanoyl-CoA. (S)-3-Hydroxyhexadecanoyl-CoA <=> trans-Hexadec-2-enoyl-CoA + H2O (R04738, EC 4.2.1.17). Catalysed by 3-hydroxyacyl-CoA dehydrogenase / enoyl-CoA hydratase / 3-hydroxybutyryl-CoA epimerase: fadJ (APP7_0947).
(3) (S)-3-Hydroxyhexadecanoyl-CoA <=> 3-Oxopalmitoyl-CoA. (S)-3-Hydroxyhexadecanoyl-CoA + NAD+ <=> 3-Oxopalmitoyl-CoA + NADH + H+ (R04737, EC 1.1.1.35). Catalysed by 3-hydroxyacyl-CoA dehydrogenase / enoyl-CoA hydratase / 3-hydroxybutyryl-CoA epimerase: fadJ.
(4) 3-Oxopalmitoyl-CoA <=> Tetradecanoyl-CoA + Acetyl-CoA. Tetradecanoyl-CoA + Acetyl-CoA <=> CoA + 3-Oxopalmitoyl-CoA (R03991, EC 2.3.1.16). Catalysed by acetyl-CoA acyltransferase: fadI (APP7_0946).
(5) Tetradecanoyl-CoA => trans-Tetradec-2-enoyl-CoA. Reaction R03990. No gene is listed for this step.
(6) trans-Tetradec-2-enoyl-CoA <=> (S)-3-Hydroxytetradecanoyl-CoA. (S)-3-Hydroxytetradecanoyl-CoA <=> trans-Tetradec-2-enoyl-CoA + H2O (R04740, EC 4.2.1.17). Catalysed by 3-hydroxyacyl-CoA dehydrogenase / enoyl-CoA hydratase / 3-hydroxybutyryl-CoA epimerase: fadJ.
(7) (S)-3-Hydroxytetradecanoyl-CoA <=> 3-Oxotetradecanoyl-CoA. (S)-3-Hydroxytetradecanoyl-CoA + NAD+ <=> 3-Oxotetradecanoyl-CoA + NADH (R04739, EC 1.1.1.35). Catalysed by 3-hydroxyacyl-CoA dehydrogenase / enoyl-CoA hydratase / 3-hydroxybutyryl-CoA epimerase: fadJ.
(8) 3-Oxotetradecanoyl-CoA <=> Lauroyl-CoA + Acetyl-CoA. Lauroyl-CoA + Acetyl-CoA <=> CoA + 3-Oxotetradecanoyl-CoA (R03858, EC 2.3.1.16). Catalysed by acetyl-CoA acyltransferase: fadI.
(9) Lauroyl-CoA => 2-trans-Dodecenoyl-CoA. Reaction R03857. No gene is listed for this step.
(10) 2-trans-Dodecenoyl-CoA <=> (S)-3-Hydroxydodecanoyl-CoA. (S)-3-Hydroxydodecanoyl-CoA <=> 2-trans-Dodecenoyl-CoA + H2O (R04170, EC 4.2.1.17). Catalysed by 3-hydroxyacyl-CoA dehydrogenase / enoyl-CoA hydratase / 3-hydroxybutyryl-CoA epimerase: fadJ.
(11) (S)-3-Hydroxydodecanoyl-CoA <=> 3-Oxododecanoyl-CoA. (S)-3-Hydroxydodecanoyl-CoA + NAD+ <=> 3-Oxododecanoyl-CoA + NADH + H+ (R04741, EC 1.1.1.35). Catalysed by 3-hydroxyacyl-CoA dehydrogenase / enoyl-CoA hydratase / 3-hydroxybutyryl-CoA epimerase: fadJ.
(12) 3-Oxododecanoyl-CoA <=> Decanoyl-CoA + Acetyl-CoA. Decanoyl-CoA + Acetyl-CoA <=> CoA + 3-Oxododecanoyl-CoA (R04742, EC 2.3.1.16). Catalysed by acetyl-CoA acyltransferase: fadI.
(13) Decanoyl-CoA => trans-Dec-2-enoyl-CoA. Reaction R04754. No gene is listed for this step.
(14) trans-Dec-2-enoyl-CoA <=> (S)-Hydroxydecanoyl-CoA. (S)-Hydroxydecanoyl-CoA <=> trans-Dec-2-enoyl-CoA + H2O (R04744, EC 4.2.1.17). Catalysed by 3-hydroxyacyl-CoA dehydrogenase / enoyl-CoA hydratase / 3-hydroxybutyryl-CoA epimerase: fadJ.
(15) (S)-Hydroxydecanoyl-CoA <=> 3-Oxodecanoyl-CoA. Reaction R04743. No gene is listed for this step.
(16) 3-Oxodecanoyl-CoA <=> Octanoyl-CoA + Acetyl-CoA. Octanoyl-CoA + Acetyl-CoA <=> CoA + 3-Oxodecanoyl-CoA (R03778, EC 2.3.1.16). Catalysed by acetyl-CoA acyltransferase: fadI.
(17) Octanoyl-CoA => trans-Oct-2-enoyl-CoA. Reaction R03777. No gene is listed for this step.
(18) trans-Oct-2-enoyl-CoA <=> (S)-3-Hydroxyoctanoyl-CoA. (S)-3-Hydroxyoctanoyl-CoA <=> trans-Oct-2-enoyl-CoA + H2O (R04746, EC 4.2.1.17). Catalysed by 3-hydroxyacyl-CoA dehydrogenase / enoyl-CoA hydratase / 3-hydroxybutyryl-CoA epimerase: fadJ.
(19) (S)-3-Hydroxyoctanoyl-CoA <=> 3-Oxooctanoyl-CoA. (S)-3-Hydroxyoctanoyl-CoA + NAD+ <=> 3-Oxooctanoyl-CoA + NADH + H+ (R04745, EC 1.1.1.35). Catalysed by 3-hydroxyacyl-CoA dehydrogenase / enoyl-CoA hydratase / 3-hydroxybutyryl-CoA epimerase: fadJ.
(20) 3-Oxooctanoyl-CoA <=> Hexanoyl-CoA + Acetyl-CoA. Hexanoyl-CoA + Acetyl-CoA <=> CoA + 3-Oxooctanoyl-CoA (R04747, EC 2.3.1.16). Catalysed by acetyl-CoA acyltransferase: fadI.
(21) Hexanoyl-CoA => trans-Hex-2-enoyl-CoA. Reaction R04751. No gene is listed for this step.
(22) trans-Hex-2-enoyl-CoA <=> (S)-Hydroxyhexanoyl-CoA. (S)-Hydroxyhexanoyl-CoA <=> trans-Hex-2-enoyl-CoA + H2O (R04749, EC 4.2.1.17). Catalysed by 3-hydroxyacyl-CoA dehydrogenase / enoyl-CoA hydratase / 3-hydroxybutyryl-CoA epimerase: fadJ.
(23) (S)-Hydroxyhexanoyl-CoA <=> 3-Oxohexanoyl-CoA. (S)-Hydroxyhexanoyl-CoA + NAD+ <=> 3-Oxohexanoyl-CoA + NADH + H+ (R04748, EC 1.1.1.35). Catalysed by 3-hydroxyacyl-CoA dehydrogenase / enoyl-CoA hydratase / 3-hydroxybutyryl-CoA epimerase: fadJ.
(24) 3-Oxohexanoyl-CoA <=> Butanoyl-CoA + Acetyl-CoA. Acetyl-CoA + Butanoyl-CoA <=> CoA + 3-Oxohexanoyl-CoA (R01177, EC 2.3.1.16). Catalysed by acetyl-CoA acyltransferase: fadI.
(25) Butanoyl-CoA => Crotonoyl-CoA. Reaction R01175. No gene is listed for this step.
(26) Crotonoyl-CoA <=> (S)-3-Hydroxybutanoyl-CoA. (S)-3-Hydroxybutanoyl-CoA <=> Crotonoyl-CoA + H2O (R03026, EC 4.2.1.17). Catalysed by 3-hydroxyacyl-CoA dehydrogenase / enoyl-CoA hydratase / 3-hydroxybutyryl-CoA epimerase: fadJ.
(27) (S)-3-Hydroxybutanoyl-CoA <=> Acetoacetyl-CoA. (S)-3-Hydroxybutanoyl-CoA + NAD+ <=> Acetoacetyl-CoA + NADH + H+ (R01975, EC 1.1.1.35). Catalysed by 3-hydroxyacyl-CoA dehydrogenase / enoyl-CoA hydratase / 3-hydroxybutyryl-CoA epimerase: fadJ.
(28) Acetoacetyl-CoA <=> Acetyl-CoA. 2 Acetyl-CoA <=> CoA + Acetoacetyl-CoA (R00238, EC 2.3.1.16). Catalysed by acetyl-CoA acyltransferase: fadI.

## Further reactions
* Hexadecanoic acid <=> Palmitoyl-CoA. ATP + Hexadecanoic acid + CoA <=> AMP + Palmitoyl-CoA + Diphosphate (R01280, EC 6.2.1.3). Catalysed by long-chain-fatty-acid---CoA ligase: lcfA (APP7_0421), APP7_1520.
* (S)-3-Hydroxybutanoyl-CoA <=> (R)-3-Hydroxybutanoyl-CoA (R03276, EC 5.1.2.3). Catalysed by 3-hydroxyacyl-CoA dehydrogenase / enoyl-CoA hydratase / 3-hydroxybutyryl-CoA epimerase: fadJ.
* Primary alcohol <=> Aldehyde. Primary alcohol + NAD+ <=> Aldehyde + NADH + H+ (R00623, EC 1.1.1.1). Catalysed by S-(hydroxymethyl)glutathione dehydrogenase / alcohol dehydrogenase: adhC (APP7_1259); acetaldehyde dehydrogenase / alcohol dehydrogenase: adhE (APP7_1068); alcohol dehydrogenase, propanol-preferring: adhI (APP7_2047).
* Aldehyde <=> Fatty acid. Aldehyde + NAD+ + H2O <=> Fatty acid + NADH + H+ (R00631, EC 1.2.1.3). Catalysed by aldehyde dehydrogenase (NAD+): aldA (APP7_2098).

Name of this pathway: Fatty acid degradation - Actinobacillus pleuropneumoniae AP76 (serotype 7)
KEGG pathway apa00071
Class: Metabolism > Lipid metabolism

## Modules complete in this genome
* beta-Oxidation, acyl-CoA synthesis (M00086)
